# Cardiolipin Biosynthesis CL(14:0/14:0/18:1(11Z)/24:1(11Z)) (SMP0007373, PW008231)

Organism: Saccharomyces cerevisiae
Category: Metabolite Pathway / Metabolic

## Description
The biosynthesis of cardiolipin (CL) begins in the endoplasmic reticulum. Glycerone phosphate interacts with an NADPH resulting in the release of NADP and glycerol 3-phosphate. Glycerol 3-phosphate reacts with glycerol-3-phosphate O-acyltransferase resulting in the release of 1-acyl-sn-glycerol 3-phosphate (lysophosphatidic acid or LysoPA). The resulting compound reacts with an acyl-CoA via lysophosphatidate acyltransferase, resulting in the release of a phosphatidic acid (PA or 1,2-diacyl-sn-glycerol 3-phosphate). Phosphatidic acid is transported to the mitochondrial outer membrane. Once in, it gets transported into the mitochondrial inner membrane. The phosphatidic acid reacts with cytidine triphosphate through a phosphatidate cytidyltransferase resulting in the release of a CDP-diacylglycerol (CDP-DG). The resulting compound reacts with a glycerol 3-phosphate through a CDP-diacylglycerol-glycerol-3-phosphate 3-phosphatidyltransferase resulting in the release of cytidine monophosphate and phosphatidylglycerophosphate (PGP). PGP reacts with phosphatidylglycerophosphatase GEP4 resulting in the release of phosphatidylglycerol (PG). PG reacts with a CDP-DG through a cardiolipin synthase resulting in the release of CL and cytidine monophosphate. Cardiolipin remodelling begins with the removal of an acyl chain to form 1-monolysocardiolipin (1-MLCL) via the lipase Cld1p. This is followed by the enzyme Taz1p transferring an acyl chain from a phospholipid (e.g. phosphatidylcholine) to reform cardiolipin.

## Steps
1. Hydrogen Ion + Glycerone phosphate + NADPH => NADP + Glycerol 3-phosphate
2. (2E)-Hexadecenoyl-CoA + Glycerol 3-phosphate => Coenzyme A + 1-palmitoylglycerol 3-phosphate; catalysed by Glycerol-3-phosphate O-acyltransferase (GPT2, SCT1)
3. Palmityl-CoA + 1-palmitoylglycerol 3-phosphate => Coenzyme A + PA(14:0/14:0); catalysed by oleoyl-CoA: lysophosphatidate acyltransferase (LOA1, ALE1, TGL4, SLC1, TGL5)
4. Transport: PA(14:0/14:0) [Mitochondrial Outer Membrane] => PA(14:0/14:0) [Inner Membrane]; transporter: Ups1/Mdm35p heterodimer (UPS1, MDM35)
5. Transport: PA(14:0/14:0) [Endoplasmic Reticulum] => PA(14:0/14:0) [Mitochondrial Outer Membrane]; transporter: ERMES COMPLEX (MMM1, MDM12, MDM10, MDM34)
6. PA(14:0/14:0) + Cytidine triphosphate + Hydrogen Ion => CDP-DG(14:0/14:0) + Pyrophosphate; catalysed by Phosphatidate cytidylyltransferase (CDS1, TAM41); EC 2.7.7.41
7. CDP-DG(14:0/14:0) + Glycerol 3-phosphate => Cytidine monophosphate + Hydrogen Ion + PGP(14:0/14:0); catalysed by CDP-diacylglycerol--glycerol-3-phosphate 3-phosphatidyltransferase (PGS1); EC 2.7.8.5
8. Water + PGP(14:0/14:0) => PG(14:0/14:0) + Phosphate; catalysed by Phosphatidylglycerophosphatase GEP4, mitochondrial (GEP4); EC 3.1.3.27
9. PG(14:0/14:0) + CDP-DG(18:1(11Z)/24:1(11Z)) => Cytidine monophosphate + Hydrogen Ion + CL(14:0/14:0/18:1(11Z)/24:1(11Z)); catalysed by Cardiolipin synthase (CMP-forming) (CRD1); EC 2.7.8.41
10. CL(14:0/14:0/18:1(11Z)/24:1(11Z)) => CL(14:0/14:0/18:1(11Z)/24:1(11Z)) (the change is not specified)
11. CL(14:0/14:0/18:1(11Z)/24:1(11Z)) => 1-MLCL(0:0/16:0/16:0/16:0); catalysed by lipase Cldp1 (CENPK1137D_3078)
12. 1-MLCL(0:0/16:0/16:0/16:0) => 2-MLCL(16:0/16:0/16:0/0:0)
13. 2-MLCL(16:0/16:0/16:0/0:0) => 2-MLCL(16:0/16:0/16:0/0:0) (the change is not specified)
14. 2-MLCL(16:0/16:0/16:0/0:0) => CL(14:0/14:0/18:1(11Z)/24:1(11Z)); catalysed by transacylase Taz1p (CENPK1137D_1833)

## Proteins
Glycerol-3-phosphate O-acyltransferase 2 (GPT2, P36148); Glycerol-3-phosphate O-acyltransferase 1 (SCT1, P32784); acyl-CoA:lyso-phospholipid acyltransferase (ALE1, Q08548); Probable 1-acyl-sn-glycerol-3-phosphate acyltransferase (SLC1, P33333); Lipase 4 (TGL4, P36165); Lysophosphatidic acid:oleoyl-CoA acyltransferase 1 (LOA1, Q06508); Lipase 5 (TGL5, Q12043); CDP-diacylglycerol--glycerol-3-phosphate 3-phosphatidyltransferase (PGS1, P25578); Phosphatidate cytidylyltransferase, mitochondrial (TAM41, P53230); Phosphatidylglycerophosphatase GEP4, mitochondrial (GEP4, P38812); Protein UPS1, mitochondrial (UPS1, Q05776); Mitochondrial distribution and morphology protein 34 (MDM34, P53083); Phosphatidate cytidylyltransferase (CDS1, P38221); Mitochondrial distribution and morphology protein 35 (MDM35, O60200); Maintenance of mitochondrial morphology protein 1 (MMM1, P41800); Mitochondrial distribution and morphology protein 10 (MDM10, P18409); Mitochondrial distribution and morphology protein 12 (MDM12, Q92328); Cardiolipin synthase (CMP-forming) (CRD1, Q07560); lipase Cldp1 (CENPK1137D_3078, N1P9W4); transacylase Taz1p (CENPK1137D_1833, N1NWI7)

## Metabolites
(2E)-Hexadecenoyl-CoA; 1-MLCL(0:0/16:0/16:0/16:0); 1-palmitoylglycerol 3-phosphate; 2-MLCL(16:0/16:0/16:0/0:0); CDP-DG(14:0/14:0); CDP-DG(18:1(11Z)/24:1(11Z)); CL(14:0/14:0/18:1(11Z)/24:1(11Z)); Coenzyme A; Cytidine monophosphate; Cytidine triphosphate; Glycerol 3-phosphate; Glycerone phosphate; Hydrogen Ion; NADP; NADPH; PA(14:0/14:0); PG(14:0/14:0); PGP(14:0/14:0); Palmityl-CoA; Phosphate; Pyrophosphate; Water

## References
PMID 8196651, PMID 7961476, PMID 15210723, PMID 7476212, PMID 8789261, PMID 9169874, PMID 11544256, PMID 8196765, PMID 24374639, PMID 7608137, PMID 1332308, PMID 8972579, PMID 8203164